AGORA2 Bacillus mycoides AH603: Vitamin B6 metabolism
Organism: Bacillus mycoides AH603
10 reactions and 11 genes.

1. Erythrose 4-phosphate dehydrogenase (E4PD), EC 1.2.1.72
   D-Erythrose 4-phosphate + H2O + NAD+ ⇌ 4-Phospho-D-erythronate + 2 H+ + NADH  (cytosol)
   Genes: 526990.3.1229.peg

2. Erythronate 4-phosphate (4per) dehydrogenase (PERD), EC 1.1.1.290
   4-Phospho-D-erythronate + NAD+ ⇌ H+ + NADH + 2-Oxo-3-hydroxy-4-phosphobutanoate  (cytosol)
   Genes: 526990.3.5121_4.peg

3. O-Phospho-4-hydroxy-L-threonine:2-oxoglutarate aminotransferase (OHPBAT), EC 2.6.1.52
   L-glutamate + 2-Oxo-3-hydroxy-4-phosphobutanoate ⇌ 2-Oxoglutarate + O-Phospho-4-hydroxy-L-threonine  (cytosol)
   Genes: 526990.3.5120.peg

4. 4-Hydroxy-L-threonine synthase (4HTHRS), EC 4.2.3.1
   H2O + O-Phospho-4-hydroxy-L-threonine → 4-Hydroxy-L-threonine + phosphate  (cytosol)
   Genes: BCERE0026_RS08970 or WP_016094234.1

5. Pyridoxine biosynthesis glutamine amidotransferase (PLPS), EC 2.4.2.-
   Glyceraldehyde 3-phosphate + L-glutamine + D-ribulose 5-phosphate(2-) → L-glutamate + 3 H2O + H+ + phosphate + Pyridoxal 5-phosphate  (cytosol)
   Genes: BCERE0026_RS00065 or BCERE0026_RS00070

6. Pyridoxamine Kinase (PYDAMK), EC 2.7.1.35
   ATP + Pyridoxamine → ADP + H+ + Pyridoxamine 5-phosphate  (cytosol)
   Genes: WP_016094233.1 or BCERE0026_RS08975

7. Pyridoxamine 5-Phosphate Oxidase (PYAM5POr), EC 1.4.3.5
   H2O + O2 + Pyridoxamine 5-phosphate → Hydrogen peroxide + Ammonium + Pyridoxal 5-phosphate  (cytosol)
   Genes: BCERE0026_RS21955

8. Pyridoxal Kinase (PYDXK), EC 2.7.1.35
   ATP + Pyridoxal → ADP + H+ + Pyridoxal 5-phosphate  (cytosol)
   Genes: 526990.3.1559_12.peg

9. Pyridoxine Kinase (PYDXNK), EC 2.7.1.35
   ATP + Pyridoxine → ADP + H+ + Pyridoxine 5-phosphate  (cytosol)
   Genes: BCERE0026_RS08975 or WP_016094233.1

10. pyridoxine 5-phosphate oxidase (anaerboic (PDX5PO2), EC 1.4.3.5
   NAD+ + Pyridoxine 5-phosphate → H+ + NADH + Pyridoxal 5-phosphate  (cytosol)